Methane metabolism in Helicobacter pylori Hp P 11
Subsystem of AGORA2 Helicobacter pylori Hp P 11, a genome-scale metabolic model of Helicobacter pylori Hp P 11, version 2.01. It holds 3 reactions and 2 genes.
Reactions are grouped by the subsystem they have in other AGORA2 strains.

reaction | equation | compartment | EC | gene rule | PMID
FALDGAT: alpha,beta-Dihydroxyethyl-TPP:formaldehyde glycolaldehydetransferase | alpha,beta-Dihydroxyethyl-ThDP + formaldehyde ⇌ glycerone + H+ + Thiamine diphosphate | cytoplasm | - | WP_001883169.1 | -
X5PGAT: D-Xylulose-5-phosphate:formaldehyde glycolaldehydetransferase | formaldehyde + D-xylulose 5-phosphate(2-) ⇌ glycerone + Glyceraldehyde 3-phosphate | cytoplasm | - | WP_001883169.1 | -
MTHMOR: 5,10-Methylenetetrahydromethanopterin: NADP+ Oxidoreductase | 5,10-Methylenetetrahydromethanopterin + NADP+ ⇌ 5,10-Methenyl-5,6,7,8-tetrahydromethanopterin + NADPH | cytoplasm | - | WP_001169417.1 | -

Genes: WP_001883169.1, WP_001169417.1